One subsystem of Klebsiella_SEED_model (itsamit/GCM), a genome-scale metabolic model of an organism or community that the file does not name: 3 reactions and 4 genes.
The model file names no subsystems; reactions are grouped by the subsystem or pathway that their identifiers have in BiGG, VMH, KEGG or MetaCyc, so a group may be only a fragment of its pathway.

reaction | equation | compartment | EC | gene rule | PMID
thiosulfate:cyanide sulfurtranserase | HCN + H2S2O3 <-> H+ + Sulfite + Thiocyanate | cytosol_0 | 2.8.1.1 | fig|6666666.1000593.peg.1371 | -
hydrogen-sulfide:NADP+ oxidoreductase | 3 H2O + 3 NADP + H2S <-> 3 NADPH + 3 H+ + Sulfite | cytosol_0 | 1.8.1.2, 1.8.2.2 | fig|6666666.1000593.peg.1975 and fig|6666666.1000593.peg.1974 | -
adenosine 3 5 bisphosphate sulfite oxidized thioredoxin oxidoreductase 3 phosphoadenosine 5 phosphosulfate forming | 3-phosphoadenylylsulfate + trdrd -> Adenosine + H+ + Sulfite + trdox | cytosol_0 | 1.8.4.8 | fig|6666666.1000593.peg.1976 and unknown gene | -

Subsystem: Sulfur metabolism